Pathway: Tryptophan metabolism - Rhodococcus sp. DK176
KEGG pathway rhde00380
Organism: Rhodococcus sp. DK176
Genes are placed on KEGG's reference pathway by orthology. The organism may not use every step.
Only part of this genome's gene assignments is listed here.
Class: Metabolism > Amino acid metabolism

Reactions:
  3-Hydroxyanthranilate => Cinnavalininate. 2 3-Hydroxyanthranilate + 4 Oxygen <=> Cinnavalininate + 2 Superoxide + 2 Hydrogen peroxide + 2 H+ (R02670, EC 1.11.1.21). Catalysed by catalase-peroxidase: katG (PSR88_26775).
  3-Indoleacetonitrile => (Indol-3-yl)acetamide. (Indol-3-yl)acetamide <=> 3-Indoleacetonitrile + H2O (R04020, EC 4.2.1.84). Catalysed by nitrile hydratase subunit alpha: nthA (PSR88_01735); nitrile hydratase subunit beta: nthB (PSR88_01740).
  2-Oxoadipate => Glutaryl-CoA. 2-Oxoadipate + CoA + NAD+ <=> Glutaryl-CoA + CO2 + NADH + H+ (R01933, EC 1.2.1.-). Catalysed by dihydrolipoyl dehydrogenase: lpdA (PSR88_10805), lpdA (PSR88_15050), lpdA (PSR88_16890), lpdA (PSR88_17180), lpdA (PSR88_26810).
